One subsystem of SRR9220241.asm1 (Gibbons-Lab/2021_microbiome_course_data), a genome-scale metabolic model of an organism or community that the file does not name: 30 reactions and 20 genes.
The model file names no subsystems; reactions are grouped by the subsystem or pathway that their identifiers have in BiGG, VMH, KEGG or MetaCyc, so a group may be only a fragment of its pathway.

reaction | equation | compartment | EC | gene rule | PMID
4-aminobutyrate transaminase | 4-Aminobutanoate + 2-Oxoglutarate => L-Glutamate + Succinic semialdehyde | cytosol | 2.6.1.19 | k141_0_515 | -
N-acetylglutamate synthase | Acetyl-CoA + L-Glutamate => N-Acetyl-L-glutamate + CoA + H+ | cytosol | 2.3.1.1 | k141_0_516 or k141_0_517 | -
Acetylglutamate kinase | N-Acetyl-L-glutamate + ATP => N-Acetyl-L-glutamyl 5-phosphate + ADP | cytosol | 2.7.2.8 | k141_0_516 | -
N-acetyl-g-glutamyl-phosphate reductase | N-Acetyl-L-glutamate 5-semialdehyde + NADP+ + Phosphate <=> N-Acetyl-L-glutamyl 5-phosphate + H+ + NADPH | cytosol | 1.2.1.38 | k141_0_518 | -
Acetylornithine transaminase | N2-Acetyl-L-ornithine + 2-Oxoglutarate <=> N-Acetyl-L-glutamate 5-semialdehyde + L-Glutamate | cytosol | 2.6.1.11 | k141_0_515 | -
Glutamate 5-kinase | ATP + L-Glutamate => ADP + L-Glutamate 5-phosphate | cytosol | 2.7.2.11 | k141_0_478 or k141_18_263 | -
Glutamate-5-semialdehyde dehydrogenase | L-Glutamate 5-phosphate + H+ + NADPH => L-Glutamate 5-semialdehyde + NADP+ + Phosphate | cytosol | 1.2.1.41 | k141_0_478 | -
L-glutamate 5-semialdehyde dehydratase (spontaneous) | L-Glutamate 5-semialdehyde => 1-Pyrroline-5-carboxylate + H2O + H+ | cytosol | - | none (spontaneous) | -
Pyrroline-5-carboxylate reductase | 1-Pyrroline-5-carboxylate + 2 H+ + NADPH => NADP+ + L-Proline | cytosol | 1.5.1.2 | k141_0_165 | -
Pyrroline-5-carboxylate reductase(nadh) | 1-Pyrroline-5-carboxylate + 2 H+ + NADH => NAD+ + L-Proline | cytosol | 1.5.1.2, 1.5.99.8 | k141_0_165 | -
Ornithine transaminase | 2-Oxoglutarate + Ornithine <=> L-Glutamate 5-semialdehyde + L-Glutamate | cytosol | 2.6.1.13 | k141_0_515 | -
Glutamate 5 semialdehyde dehydrogenase | L-Glutamate 5-phosphate + H+ + NADH => L-Glutamate 5-semialdehyde + NAD+ + Phosphate | cytosol | 1.2.1.41 | k141_0_478 | -
Succinate-semialdehyde dehydrogenase (NAD) | H2O + NAD+ + Succinic semialdehyde => 2 H+ + NADH + Succinate | cytosol | 1.2.1.16, 1.2.1.24 | k141_18_343 | -
Succinate-semialdehyde dehydrogenase (NADP) | H2O + NADP+ + Succinic semialdehyde => 2 H+ + NADPH + Succinate | cytosol | 1.2.1.16, 1.2.1.79 | k141_18_343 | -
Acetylornithine deacetylase | N2-Acetyl-L-ornithine + H2O => Acetate + Ornithine | cytosol | 3.5.1.14, 3.5.1.16 | k141_0_517 or k141_9_20 | -
Ornithine carbamoyltransferase | Carbamoyl phosphate + Ornithine <=> L-Citrulline + H+ + Phosphate | cytosol | 2.1.3.3 | k141_0_514 | -
Argininosuccinate synthase | L-Aspartate + ATP + L-Citrulline => AMP + N(omega)-(L-Arginino)succinate + H+ + Diphosphate | cytosol | 6.3.4.5 | k141_0_511 or k141_0_512 | -
Argininosuccinate lyase | N(omega)-(L-Arginino)succinate <=> L-Arginine + Fumarate | cytosol | 4.3.2.1 | k141_0_100 or k141_0_511 | -
L Arginine pyruvate transaminase | L-Arginine + Pyruvate <=> 2-Oxoarginine + L-Alanine | cytosol | 2.6.1.84 | k141_11_13 | -
Adenosylmethionine decarboxylase | S-Adenosyl-L-methionine + H+ => S-Adenosylmethioninamine + CO2 | cytosol | 4.1.1.50 | - | -
Spermidine synthase | S-Adenosylmethioninamine + Putrescine => 5-Methylthioadenosine + H+ + Spermidine | cytosol | 2.5.1.16 | - | -
Methylthioadenosine nucleosidase | 5-Methylthioadenosine + H2O => 5-Methylthio-D-ribose + Adenine | cytosol | 3.2.2.16, 3.2.2.9 | k141_18_293 | -
5-methylthioribose kinase | 5-Methylthio-D-ribose + ATP => 5-Methylthio-5-deoxy-D-ribose 1-phosphate + ADP + H+ | cytosol | 2.7.1.100 | - | -
5-methylthioribose-1-phosphate isomerase | 5-Methylthio-5-deoxy-D-ribose 1-phosphate <=> 5-Methylthio-5-deoxy-D-ribulose 1-phosphate | cytosol | 5.3.1.23 | - | -
5-Methylthio-5-deoxy-D-ribulose 1-phosphate dehydratase | 5-Methylthio-5-deoxy-D-ribulose 1-phosphate => 2,3-diketo-5-methylthio-1-phosphopentane + H2O | cytosol | 4.2.1.109 | - | -
Carbamoyl-phosphate synthase (glutamine-hydrolysing) | 2 ATP + L-Glutamine + H2O + Bicarbonate => 2 ADP + Carbamoyl phosphate + L-Glutamate + 2 H+ + Phosphate | cytosol | 6.3.5.5 | k141_0_331 or k141_0_79 or k141_0_80 or (k141_0_79 and k141_0_80) or (k141_0_80 and k141_18_232) | -
L erythro 4 Hydroxyglutamate2 oxoglutarate aminotransferase | 2-Oxoglutarate + L erythro 4 Hydroxyglutamate => 4 Hydroxy 2 oxoglutarate + L-Glutamate | cytosol | 2.6.1.23 | k141_11_13 or k141_18_264 | -
L hydroxyproline reductase  NADP | L 1 Pyrroline 3 hydroxy 5 carboxylate + 2 H+ + NADPH <=> Trans 4 Hydroxy L proline + NADP+ | cytosol | 1.5.1.12, 1.5.1.2 | k141_0_165 | -
Trans-4-Hydroxy-L-proline:NAD+ 5-oxidoreductase Arginine and proline metabolism EC:1.5.1.2 | Trans 4 Hydroxy L proline + NAD+ <=> L 1 Pyrroline 3 hydroxy 5 carboxylate + 2 H+ + NADH | cytosol | 1.5.1.12, 1.5.1.2 | k141_0_165 | -
L-1-pyrroline-3-hydroxy-5-carboxylate dehydrogenase | L 1 Pyrroline 3 hydroxy 5 carboxylate + 2 H2O + NAD+ => L erythro 4 Hydroxyglutamate + H+ + NADH | cytosol | 1.2.1.88, 1.5.1.12 | - | -

Genes: k141_0_515, k141_0_516, k141_0_517, k141_9_20, k141_0_518, k141_0_100, k141_0_511, k141_0_512, k141_11_13, k141_0_331, k141_0_79, k141_0_80, k141_18_232, k141_18_264, k141_0_478, k141_18_263, k141_0_165, k141_18_293, k141_0_514, k141_18_343

Subsystem: Arginine and proline metabolism